ZS_bin_21_pep (JianfengLiu1/Biohydrogen_GEMs_iMeta): Fatty Acid Metabolism
Organism: an organism or community that the file does not name
8 reactions.
The model file names no subsystems; reactions are grouped by the subsystem or pathway that their identifiers have in BiGG, VMH, KEGG or MetaCyc, so a group may be only a fragment of its pathway.

1. Acyl CoA dehydrogenase  cis tetradec 7 enoyl CoA (ACOAD24f)
   FAD + Tetradecenoyl-CoA (n-C14:1CoA) <-> FADH2 + Trans cis tetradeca 2 7 dienoyl CoA  (cytosol)

2. Stearoyl CoA desaturase  n C180CoA   n C181CoA (DESAT18), EC 1.14.19.1
   H+ + NADPH + O2 + Stearoyl-CoA (n-C18:0CoA) -> 2 H2O + NADP+ + Octadecenoyl-CoA (n-C18:1CoA)  (cytosol)
   MetaNetX MNXR97240

3. FAO11
   ATP + 8 CoA + 6 FAD + 7 H2O + Hexadecenoate (n-C16:1) + 7 NAD+ -> 8 Acetyl-CoA + AMP + 6 FADH2 + 7 H+ + 7 NADH + Diphosphate  (cytosol)
   MetaNetX MNXR99247

4. Fatty acid synthase  n C100 (FAS100), EC 2.3.1.85
   3 H+ + Malonyl CoA + 2 NADPH + Octanoate (n-C8:0) -> CO2 + CoA + Decanoate (n-C10:0) + H2O + 2 NADP+  (cytosol)
   MetaNetX MNXR99382

5. Fatty acid synthase  n C120 (FAS120), EC 2.3.1.85
   Decanoate (n-C10:0) + 3 H+ + Malonyl CoA + 2 NADPH -> CO2 + CoA + Dodecanoate (n-C12:0) + H2O + 2 NADP+  (cytosol)
   MetaNetX MNXR99386

6. Fatty acid synthase  n C140 (FAS140), EC 2.3.1.85
   Dodecanoate (n-C12:0) + 3 H+ + Malonyl CoA + 2 NADPH -> CO2 + CoA + H2O + 2 NADP+ + Tetradecanoate (n-C14:0)  (cytosol)
   MetaNetX MNXR99390

7. Fatty acid synthase  n C160 (FAS160), EC 2.3.1.85
   3 H+ + Malonyl CoA + 2 NADPH + Tetradecanoate (n-C14:0) -> CO2 + CoA + H2O + Hexadecanoate (n-C16:0) + 2 NADP+  (cytosol)
   MetaNetX MNXR99396

8. Fatty acid synthase  n C181 (FAS181)
   4 H+ + Hexadecanoate (n-C16:0) + Malonyl CoA + 3 NADPH + O2 -> CO2 + CoA + 3 H2O + 3 NADP+ + Octadecenoate (n-C18:1)  (cytosol)
   MetaNetX MNXR99406